AGORA2 Campylobacter jejuni subsp jejuni 110 21: Fatty acid oxidation
Organism: Campylobacter jejuni subsp jejuni 110 21
3 reactions and 6 genes.

reaction | equation | compartment | EC | gene rule | PMID
Acetyl Coenzyme A Acp Transacylase | acyl carrier protein + Acetyl-CoA ⇌ Acetyl-ACP + Coenzyme A | cytosol | 2.3.1.38 | (CJE3_RS05620 or CJE3_RS00335) and CJE3_RS00695 | -
(3S)-3-Hydroxyacyl-CoA:NAD+ oxidoreductase | (S)-3-Hydroxyacyl-CoA + Nicotinamide adenine dinucleotide ⇌ 3-Oxoacyl-CoA + proton + Nicotinamide adenine dinucleotide - reduced | cytosol | - | WP_002858316.1 | -
Palmitoyl-CoA:retinol O-acyltransferase | O2 + Palmitoyl-CoA (n-C16:0CoA) + All-trans-Retinol → Retinyl Palmitate + Coenzyme A + Water | cytosol | - | CJE3_RS02510 or WP_002867635.1 | -